Fluorobenzoate degradation in Shewanella violacea (strain JCM 10179 / CIP 106290 / LMG 19151 / DSS12)
Subsystem of Path2Models BMID000000140557, a genome-scale metabolic model of Shewanella violacea (strain JCM 10179 / CIP 106290 / LMG 19151 / DSS12). It holds 2 reactions and 1 gene.
The model assigns no subsystems; reactions are grouped by the KEGG pathway of their KEGG reaction, so a group may be only a fragment of its pathway. Arrows are two-way because the pipeline did not curate directions.

1. 4-fluoromuconolactone lactonohydrolase (MNXR60665_i), EC 3.1.1.45
   H2O + 4-Fluoromuconolactone <=> 2 H(+) + maleylacetate + fluoride  (intracellular)
   Genes: SVI_3584
   KEGG R08121

2. 5-fluoromuconolactone lactonohydrolase (MNXR60664_i), EC 3.1.1.45
   H2O + 5-Fluoromuconolactone <=> 2 H(+) + maleylacetate + fluoride  (intracellular)
   Genes: SVI_3584
   KEGG R08120